Naphthalene degradation in an organism or community that the file does not name
Subsystem of Bacteroides_SEED_model (alejandrocs98/masters-thesis), a genome-scale metabolic model of an organism or community that the file does not name. It holds 7 reactions and 3 genes.
The model file names no subsystems; reactions are grouped by the subsystem or pathway that their identifiers have in BiGG, VMH, KEGG or MetaCyc, so a group may be only a fragment of its pathway.

1. rxn04723 (rxn04723_c0), EC 1.2.1.-
   H2O + NAD + 3-Methylsalicylaldehyde ⇌ NADH + 2 H+ + 3-Methylsalicylate  (cytosol_0)
   Genes: BcWH2_00091

2. 2 naphthylmethanol NAD plus oxidoreductase (rxn04736_c0), EC 1.1.1.1
   NAD + (2-Naphthyl)methanol ⇌ NADH + H+ + 2-Naphthaldehyde  (cytosol_0)
   Genes: BcWH2_01457 or BcWH2_02658

3. rxn04737 (rxn04737_c0), EC 1.2.1.-
   H2O + NAD + 2-Naphthaldehyde ⇌ NADH + 2 H+ + 2-Naphthoic acid  (cytosol_0)
   Genes: BcWH2_00091

4. salicylaldehyde:NAD+ oxidoreductase (rxn02107_c0), EC 1.2.1.-, 1.2.1.65
   H2O + NAD + Salicylaldehyde ⇌ NADH + 2 H+ + SALC  (cytosol_0)
   Genes: BcWH2_00091

5. 1 hydroxymethylnaphthalene NAD plus oxidoreductase (rxn04726_c0), EC 1.1.1.1
   NAD + 1-Naphthalenemethanol ⇌ NADH + H+ + 1-Naphthaldehyde  (cytosol_0)
   Genes: BcWH2_02658 or BcWH2_01457

6. rxn04727 (rxn04727_c0), EC 1.2.1.-
   H2O + NAD + 1-Naphthaldehyde ⇌ NADH + 2 H+ + 1-Naphthoic acid  (cytosol_0)
   Genes: BcWH2_00091

7. rxn04744 (rxn04744_c0), EC 1.2.1.-
   H2O + NAD + 4-Hydroxymethylsalicylaldehyde ⇌ NADH + 2 H+ + 4-Hydroxymethylsalicylate  (cytosol_0)
   Genes: BcWH2_00091

Genes: BcWH2_00091, BcWH2_01457, BcWH2_02658